A KEGG organism pathway
Organism: Legionella pneumophila Paris (serogroup 1) (Prokaryotes > Bacteria > other Gammaproteobacteria > Legionella)
The steps and any description are KEGG's general ones. This genome's genes are matched to them by orthology.

[Reaction sequence 1 (genes listed for only part of it)]
1) Acetyl-CoA <=> Acetoacetyl-CoA. 2 Acetyl-CoA <=> CoA + Acetoacetyl-CoA (R00238, EC 2.3.1.9). Catalysed by acetyl-CoA C-acetyltransferase: lpp1788, lpp1555.
2) Acetoacetyl-CoA + Acetyl-CoA => (S)-3-Hydroxy-3-methylglutaryl-CoA. Reaction R01978. No gene is listed for this step.
3) (S)-3-Hydroxy-3-methylglutaryl-CoA => Acetoacetate + Acetyl-CoA. (S)-3-Hydroxy-3-methylglutaryl-CoA <=> Acetyl-CoA + Acetoacetate (R01360, EC 4.1.3.4). Catalysed by hydroxymethylglutaryl-CoA lyase: lpp1793.
4) Acetoacetate <=> (R)-3-Hydroxybutanoate. (R)-3-Hydroxybutanoate + NAD+ <=> Acetoacetate + NADH + H+ (R01361, EC 1.1.1.30). Catalysed by 3-hydroxybutyrate dehydrogenase: lpp2264.
5) From the product of step 3: Acetoacetate => Acetone. Acetoacetate <=> Acetone + CO2 (R01366, EC 4.1.1.4). Catalysed by acetoacetate decarboxylase: lpp0728.

[Reaction sequence 2 (genes listed for only part of it)]
1) L-Glutamate => 4-Aminobutanoate. Reaction R00261. No gene is listed for this step.
2) 4-Aminobutanoate <=> Succinate semialdehyde. 4-Aminobutanoate + 2-Oxoglutarate <=> Succinate semialdehyde + L-Glutamate (R01648, EC 2.6.1.19). Catalysed by 4-aminobutyrate aminotransferase / (S)-3-amino-2-methylpropionate transaminase / 5-aminovalerate transaminase: gabT (lpp0309).
3) Succinate semialdehyde => Succinate. Succinate semialdehyde + NAD+ + H2O <=> Succinate + NADH + H+ (R00713, EC 1.2.1.16). Catalysed by succinate-semialdehyde dehydrogenase / glutarate-semialdehyde dehydrogenase: lpp1541. Alternatively: Succinate semialdehyde + NADP+ + H2O <=> Succinate + NADPH + H+ (R00714, EC 1.2.1.16, 1.2.1.79). Catalysed by succinate-semialdehyde dehydrogenase / glutarate-semialdehyde dehydrogenase: lpp1541.

[Further reactions]
- Acetoacetate => Acetoacetyl-CoA. ATP + Acetoacetate + CoA <=> AMP + Diphosphate + Acetoacetyl-CoA (R01357, EC 6.2.1.16). Catalysed by acetoacetyl-CoA synthetase: lpp1794.
- Succinate <=> Fumarate. Quinone + Succinate <=> Hydroquinone + Fumarate (R02164, EC 1.3.5.1). Catalysed by succinate dehydrogenase flavoprotein subunit: sdhA (lpp0595); succinate dehydrogenase iron-sulfur subunit: sdhB (lpp0596); succinate dehydrogenase cytochrome b subunit: sdhC (lpp0593); succinate dehydrogenase membrane anchor subunit: sdhD (lpp0594).
- Pyruvate => Acetyl-CoA. 2 Reduced ferredoxin + Acetyl-CoA + CO2 + 2 H+ <=> 2 Oxidized ferredoxin + Pyruvate + CoA (R01196, EC 1.2.7.11). Catalysed by 2-oxoglutarate/2-oxoacid ferredoxin oxidoreductase subunit alpha: lpp1009; 2-oxoglutarate/2-oxoacid ferredoxin oxidoreductase subunit beta: lpp1010.
- Butanoyl-CoA => Crotonoyl-CoA. Butanoyl-CoA + FAD <=> FADH2 + Crotonoyl-CoA (R01175, EC 1.3.8.1). Catalysed by butyryl-CoA dehydrogenase: lpp0931.
- Crotonoyl-CoA <=> (S)-3-Hydroxybutanoyl-CoA. (S)-3-Hydroxybutanoyl-CoA <=> Crotonoyl-CoA + H2O (R03026, EC 4.2.1.150, 4.2.1.17). Catalysed by short-chain-enoyl-CoA hydratase: lpp0932; 3-hydroxyacyl-CoA dehydrogenase / enoyl-CoA hydratase / 3-hydroxybutyryl-CoA epimerase: lpp1554.
- (S)-3-Hydroxybutanoyl-CoA <=> Acetoacetyl-CoA. (S)-3-Hydroxybutanoyl-CoA + NAD+ <=> Acetoacetyl-CoA + NADH + H+ (R01975, EC 1.1.1.35). Catalysed by 3-hydroxyacyl-CoA dehydrogenase / enoyl-CoA hydratase / 3-hydroxybutyryl-CoA epimerase: lpp1554; 3-hydroxyacyl-CoA dehydrogenase: lpp1306.
- (S)-3-Hydroxybutanoyl-CoA <=> Acetoacetyl-CoA. (S)-3-Hydroxybutanoyl-CoA + NADP+ <=> Acetoacetyl-CoA + NADPH + H+ (R01976, EC 1.1.1.157). Catalysed by 3-hydroxybutyryl-CoA dehydrogenase: lpp1923.
- (S)-3-Hydroxybutanoyl-CoA <=> (R)-3-Hydroxybutanoyl-CoA (R03276, EC 5.1.2.3). Catalysed by 3-hydroxyacyl-CoA dehydrogenase / enoyl-CoA hydratase / 3-hydroxybutyryl-CoA epimerase: lpp1554.
- (R)-3-Hydroxybutanoyl-CoA <=> Acetoacetyl-CoA. (R)-3-Hydroxybutanoyl-CoA + NADP+ <=> Acetoacetyl-CoA + NADPH + H+ (R01977, EC 1.1.1.36). Catalysed by acetoacetyl-CoA reductase: lpp0620, lpp0621, lpp2322.
- (R)-3-Hydroxybutanoyl-CoA <=> Poly-beta-hydroxybutyrate. n (R)-3-Hydroxybutanoyl-CoA <=> Poly-beta-hydroxybutyrate + n CoA (R04254, EC 2.3.1.304). Catalysed by poly[(R)-3-hydroxyalkanoate] polymerase subunit PhaC: lpp0650, lpp2214, lpp2323, lpp2038.

The pathway described above: Butanoate metabolism - Legionella pneumophila Paris (serogroup 1)
KEGG pathway lpp00650
Class: Metabolism > Carbohydrate metabolism
